One subsystem of AGORA2 Aeromonas veronii AMC35, a genome-scale metabolic model of Aeromonas veronii AMC35, version 2.01: 18 reactions and 23 genes.

- ATP + 2-deoxy-D-ribose → 2-deoxy-D-ribose 5-phosphate(2-) + ADP + H+ in the cytosol. Deoxyribokinase (EC 2.7.1.15), encoded by WP_005360588.1 or HMPREF1170_RS12660. Rhea 30874; KEGG R02750; MetaNetX MNXR97781.
- 2-deoxy-D-ribose 5-phosphate(2-) ⇌ Acetaldehyde + Glyceraldehyde 3-phosphate in the cytosol. 2-Deoxy-D-ribose-5-phosphate acetaldehyde-lyase (EC 4.1.2.4), encoded by HMPREF1170_RS05215. MetaNetX MNXR50871.
- 2-Dehydro-3-deoxy-D-gluconate 6-phosphate ⇌ Glyceraldehyde 3-phosphate + Pyruvate in the cytosol. 2-dehydro-3-deoxy-D-gluconate-6-phosphate (EC 4.1.2.14), encoded by 1073385.3.2368_1.peg or 1073385.3.284_1.peg. MetaNetX MNXR55318.
- Glyceraldehyde 3-phosphate + Sedoheptulose 7-phosphate ⇌ D-Erythrose 4-phosphate + D-Fructose 6-phosphate in the cytosol. Transaldolase (EC 2.2.1.2), encoded by 1073385.3.1430_41.peg or 1073385.3.1863_41.peg. KEGG R01827; MetaNetX MNXR104715.
- Sedoheptulose 1,7-bisphosphate ⇌ Dihydroxyacetone phosphate + D-Erythrose 4-phosphate in the cytosol. Sedoheptulose 1,7-bisphosphate D-glyceraldehyde-3-phosphate-lyase (EC 4.1.2.13), encoded by HMPREF1170_RS18730. MetaNetX MNXR2186.
- D-Erythrose 4-phosphate + D-xylulose 5-phosphate(2-) ⇌ D-Fructose 6-phosphate + Glyceraldehyde 3-phosphate in the cytosol. Transketolase (EC 2.2.1.1), encoded by 1073385.3.1446_42.peg. KEGG R01830; MetaNetX MNXR104869.
- H+ + Thiamine diphosphate + D-xylulose 5-phosphate(2-) ⇌ alpha,beta-Dihydroxyethyl-ThDP + Glyceraldehyde 3-phosphate in the cytosol. D-xylulose-5-phosphate:thiamin diphosphate glycolaldehydetransferase, encoded by WP_005358487.1.
- alpha-D-Ribose 5-phosphate + D-xylulose 5-phosphate(2-) ⇌ Glyceraldehyde 3-phosphate + Sedoheptulose 7-phosphate in the cytosol. Transketolase (EC 2.2.1.1), encoded by 1073385.3.1446_42.peg. MetaNetX MNXR104868.
- ATP + Sedoheptulose 7-phosphate → ADP + H+ + Sedoheptulose 1,7-bisphosphate in the cytosol. ATPSedoheptulose 7-phosphate 1-phosphotransferase (EC 2.7.1.11), encoded by HMPREF1170_RS13480. MetaNetX MNXR4174.
- 2-Deoxy-D-ribose 1-phosphate ⇌ 2-deoxy-D-ribose 5-phosphate(2-) in the cytosol. 2-Deoxy-D-Ribose 1-Phosphate 1, 5-Phosphomutase Ec:5.4.2.7, encoded by HMPREF1170_RS05225 or WP_005358034.1. MetaNetX MNXR4396.
- ATP + D-gluconate → 6-Phospho-D-gluconate + ADP + H+ in the cytosol. gluconokinase (EC 2.7.1.12), encoded by HMPREF1170_RS01445 or HMPREF1170_RS01445. Rhea 19436; KEGG R01737; MetaNetX MNXR100390.
- 6-Phospho-D-gluconate → 2-Dehydro-3-deoxy-D-gluconate 6-phosphate + H2O in the cytosol. 6-phosphogluconate dehydratase (EC 4.2.1.12), encoded by 1073385.3.285_2.peg. MetaNetX MNXR1874.
- Sedoheptulose + ATP ⇌ Sedoheptulose 1-phosphate + ADP + H+ in the cytosol. ATP:Sedoheptulose 1-Phosphotransferase (EC 2.7.1.3), encoded by HMPREF1170_RS03745. KEGG R03819.
- alpha-D-Ribose 1-phosphate ⇌ alpha-D-Ribose 5-phosphate in the cytosol. Phosphopentomutase (EC 5.4.2.-, 5.4.2.2, 5.4.2.7), encoded by WP_005358034.1 or HMPREF1170_RS05225. MetaNetX MNXR103115.
- ATP + alpha-D-Ribose 5-phosphate ⇌ AMP + H+ + 5-Phospho-alpha-D-ribose 1-diphosphate in the cytosol. Phosphoribosylpyrophosphate Synthetase (EC 2.7.6.1), encoded by HMPREF1170_RS17485 or FOB40_RS09070. MetaNetX MNXR103215.
- alpha-D-Ribose 5-phosphate ⇌ D-ribulose 5-phosphate(2-) in the cytosol. Ribose-5-Phosphate Isomerase (EC 5.3.1.6), encoded by 1073385.3.3092_39.peg. MetaNetX MNXR104084.
- D-ribulose 5-phosphate(2-) ⇌ D-xylulose 5-phosphate(2-) in the cytosol. Ribulose 5-Phosphate 3-Epimerase (EC 5.1.3.1), encoded by (rpe or HMPREF1170_RS17615) or (WP_005352818.1 or HMPREF1170_RS14840). KEGG R01529; MetaNetX MNXR104083.
- ATP + D-ribose → ADP + H+ + alpha-D-Ribose 5-phosphate in the cytosol. Ribokinase (EC 2.7.1.15), encoded by WP_005360588.1 or HMPREF1170_RS12660. MetaNetX MNXR103431.

Genes: WP_005360588.1, HMPREF1170_RS12660, HMPREF1170_RS05215, 1073385.3.2368_1.peg, 1073385.3.284_1.peg, 1073385.3.285_2.peg, HMPREF1170_RS18730, HMPREF1170_RS01445, HMPREF1170_RS03745, HMPREF1170_RS13480, WP_005358034.1, HMPREF1170_RS05225, HMPREF1170_RS17485, FOB40_RS09070, rpe, HMPREF1170_RS17615, WP_005352818.1, HMPREF1170_RS14840, 1073385.3.3092_39.peg, 1073385.3.1430_41.peg, 1073385.3.1863_41.peg, WP_005358487.1, 1073385.3.1446_42.peg

Subsystem: Pentose phosphate pathway